One subsystem of AGORA2 Brachyspira pilosicoli B2904, a genome-scale metabolic model of Brachyspira pilosicoli B2904, version 2.01: 909 reactions (part 5 of 5).

reaction | equation | compartment | EC | gene rule | PMID
Glucuronate transport in via proton symport rosuvastatin-glucuronide, periplasmatic | H+ [periplasm] + rosuvastatin-glucuronide [periplasm] → H+ [cytosol] + rosuvastatin-glucuronide [cytosol] | several | - | - | -
beta-glucuronidase reaction product export rosuvastatin, periplasmatic | rosuvastatin [cytosol] → rosuvastatin [periplasm] | several | - | - | -
rosuvastatin diffusion extracellular to periplasm | rosuvastatin [extracellular space] ⇌ rosuvastatin [periplasm] | several | - | - | -
R-6-Hydroxywarfarin Glucuronate diffusion extracellular to periplasm | R-6-Hydroxywarfarin Glucuronate [extracellular space] ⇌ R-6-Hydroxywarfarin Glucuronate [periplasm] | several | - | - | -
Glucuronate transport in via proton symport R-6-Hydroxywarfarin Glucuronate, periplasmatic | R-6-Hydroxywarfarin Glucuronate [periplasm] + H+ [periplasm] → R-6-Hydroxywarfarin Glucuronate [cytosol] + H+ [cytosol] | several | - | - | -
beta-glucuronidase reaction product export R-6-Hydroxywarfarin, periplasmatic | R-6-Hydroxywarfarin [cytosol] → R-6-Hydroxywarfarin [periplasm] | several | - | - | -
R-6-Hydroxywarfarin diffusion extracellular to periplasm | R-6-Hydroxywarfarin [extracellular space] ⇌ R-6-Hydroxywarfarin [periplasm] | several | - | - | -
R-7-Hydroxy Warfarin Glucuronate diffusion extracellular to periplasm | R-7-Hydroxy Warfarin Glucuronate [extracellular space] ⇌ R-7-Hydroxy Warfarin Glucuronate [periplasm] | several | - | - | -
Glucuronate transport in via proton symport R-7-Hydroxy Warfarin Glucuronate, periplasmatic | R-7-Hydroxy Warfarin Glucuronate [periplasm] + H+ [periplasm] → R-7-Hydroxy Warfarin Glucuronate [cytosol] + H+ [cytosol] | several | - | - | -
beta-glucuronidase reaction product export R-7-Hydroxywarfarin, periplasmatic | R-7-Hydroxywarfarin [cytosol] → R-7-Hydroxywarfarin [periplasm] | several | - | - | -
R-7-Hydroxywarfarin diffusion extracellular to periplasm | R-7-Hydroxywarfarin [extracellular space] ⇌ R-7-Hydroxywarfarin [periplasm] | several | - | - | -
R-8-Hydroxywarfarin Glucuronate diffusion extracellular to periplasm | R-8-Hydroxywarfarin Glucuronate [extracellular space] ⇌ R-8-Hydroxywarfarin Glucuronate [periplasm] | several | - | - | -
Glucuronate transport in via proton symport R-8-Hydroxywarfarin Glucuronate, periplasmatic | R-8-Hydroxywarfarin Glucuronate [periplasm] + H+ [periplasm] → R-8-Hydroxywarfarin Glucuronate [cytosol] + H+ [cytosol] | several | - | - | -
beta-glucuronidase reaction product export R-8-Hydroxywarfarin, periplasmatic | R-8-Hydroxywarfarin [cytosol] → R-8-Hydroxywarfarin [periplasm] | several | - | - | -
R-8-Hydroxywarfarin diffusion extracellular to periplasm | R-8-Hydroxywarfarin [extracellular space] ⇌ R-8-Hydroxywarfarin [periplasm] | several | - | - | -
Salicin diffusion extracellular to periplasm | Salicin [extracellular space] ⇌ Salicin [periplasm] | several | - | - | -
salicin transport via PEP:Pyr PTS, periplasmatic | Phosphoenolpyruvate [cytosol] + Salicin [periplasm] → Pyruvate [cytosol] + Salicin 6-phosphate [cytosol] | several | - | - | -
D-glucitol diffusion extracellular to periplasm | D-glucitol [extracellular space] ⇌ D-glucitol [periplasm] | several | - | - | -
D sorbitol transport via PEPPyr PTS, periplasmatic | Phosphoenolpyruvate [cytosol] + D-glucitol [periplasm] → Pyruvate [cytosol] + D-Sorbitol 6-phosphate [cytosol] | several | - | - | -
beta-glucuronidase reaction product export Sb-611855 (Intermediate Of M3), periplasmatic | Sb-611855 (Intermediate Of M3) [cytosol] → Sb-611855 (Intermediate Of M3) [periplasm] | several | - | - | -
Sb-611855 (Intermediate Of M3) diffusion extracellular to periplasm | Sb-611855 (Intermediate Of M3) [extracellular space] ⇌ Sb-611855 (Intermediate Of M3) [periplasm] | several | - | - | -
beta-glucuronidase reaction product export Sb_Y (Intermediate Of M4), periplasmatic | Sb_Y (Intermediate Of M4) [cytosol] → Sb_Y (Intermediate Of M4) [periplasm] | several | - | - | -
Sb_Y (Intermediate Of M4) diffusion extracellular to periplasm | Sb_Y (Intermediate Of M4) [extracellular space] ⇌ Sb_Y (Intermediate Of M4) [periplasm] | several | - | - | -
SCH 488128 diffusion extracellular to periplasm | SCH 488128 [extracellular space] ⇌ SCH 488128 [periplasm] | several | - | - | -
Glucuronate transport in via proton symport SCH 488128, periplasmatic | H+ [periplasm] + SCH 488128 [periplasm] → H+ [cytosol] + SCH 488128 [cytosol] | several | - | - | -
SCH 57871 Glucuronide diffusion extracellular to periplasm | SCH 57871 Glucuronide [extracellular space] ⇌ SCH 57871 Glucuronide [periplasm] | several | - | - | -
Glucuronate transport in via proton symport SCH 57871 Glucuronide, periplasmatic | H+ [periplasm] + SCH 57871 Glucuronide [periplasm] → H+ [cytosol] + SCH 57871 Glucuronide [cytosol] | several | - | - | -
beta-glucuronidase reaction product export SCH 57871, periplasmatic | SCH 57871 [cytosol] → SCH 57871 [periplasm] | several | - | - | -
SCH 57871 diffusion extracellular to periplasm | SCH 57871 [extracellular space] ⇌ SCH 57871 [periplasm] | several | - | - | -
Nw 1689 Acyl Glucuronide diffusion extracellular to periplasm | Nw 1689 Acyl Glucuronide [extracellular space] ⇌ Nw 1689 Acyl Glucuronide [periplasm] | several | - | - | -
Glucuronate transport in via proton symport Nw 1689 Acyl Glucuronide, periplasmatic | H+ [periplasm] + Nw 1689 Acyl Glucuronide [periplasm] → H+ [cytosol] + Nw 1689 Acyl Glucuronide [cytosol] | several | - | - | -
beta-glucuronidase reaction product export Nw 1689 (N-Dealkylated Safinamide), periplasmatic | Nw 1689 (N-Dealkylated Safinamide) [cytosol] → Nw 1689 (N-Dealkylated Safinamide) [periplasm] | several | - | - | -
Nw 1689 (N-Dealkylated Safinamide) diffusion extracellular to periplasm | Nw 1689 (N-Dealkylated Safinamide) [extracellular space] ⇌ Nw 1689 (N-Dealkylated Safinamide) [periplasm] | several | - | - | -
Sulfathiazole Glucuronide diffusion extracellular to periplasm | Sulfathiazole Glucuronide [extracellular space] ⇌ Sulfathiazole Glucuronide [periplasm] | several | - | - | -
Glucuronate transport in via proton symport Sulfathiazole Glucuronide, periplasmatic | H+ [periplasm] + Sulfathiazole Glucuronide [periplasm] → H+ [cytosol] + Sulfathiazole Glucuronide [cytosol] | several | - | - | -
beta-glucuronidase reaction product export Sulfathiazole, periplasmatic | Sulfathiazole [cytosol] → Sulfathiazole [periplasm] | several | - | - | -
Sulfathiazole diffusion extracellular to periplasm | Sulfathiazole [extracellular space] ⇌ Sulfathiazole [periplasm] | several | - | - | -
Siroheme diffusion extracellular to periplasm | Siroheme [extracellular space] ⇌ Siroheme [periplasm] | several | - | - | -
Siroheme transport via ABC system, periplasmatic | ATP [cytosol] + H2O [cytosol] + Siroheme [periplasm] → ADP [cytosol] + H+ [cytosol] + phosphate [cytosol] + Siroheme [cytosol] | several | - | - | -
simvastatin-acyl-glucuronide diffusion extracellular to periplasm | simvastatin-acyl-glucuronide [extracellular space] ⇌ simvastatin-acyl-glucuronide [periplasm] | several | - | - | -
Glucuronate transport in via proton symport simvastatin-acyl-glucuronide, periplasmatic | H+ [periplasm] + simvastatin-acyl-glucuronide [periplasm] → H+ [cytosol] + simvastatin-acyl-glucuronide [cytosol] | several | - | - | -
2-Sulfamoylacetylphenol Glucuronide diffusion extracellular to periplasm | 2-Sulfamoylacetylphenol Glucuronide [extracellular space] ⇌ 2-Sulfamoylacetylphenol Glucuronide [periplasm] | several | - | - | -
Glucuronate transport in via proton symport 2-Sulfamoylacetylphenol Glucuronide, periplasmatic | H+ [periplasm] + 2-Sulfamoylacetylphenol Glucuronide [periplasm] → H+ [cytosol] + 2-Sulfamoylacetylphenol Glucuronide [cytosol] | several | - | - | -
beta-glucuronidase reaction product export 2-Sulfamoylacetylphenol, periplasmatic | 2-Sulfamoylacetylphenol [cytosol] → 2-Sulfamoylacetylphenol [periplasm] | several | - | - | -
2-Sulfamoylacetylphenol diffusion extracellular to periplasm | 2-Sulfamoylacetylphenol [extracellular space] ⇌ 2-Sulfamoylacetylphenol [periplasm] | several | - | - | -
beta-glucuronidase reaction product export simvastatin dihydroxy acid form, periplasmatic | simvastatin dihydroxy acid form [cytosol] → simvastatin dihydroxy acid form [periplasm] | several | - | - | -
simvastatin dihydroxy acid form diffusion extracellular to periplasm | simvastatin dihydroxy acid form [extracellular space] ⇌ simvastatin dihydroxy acid form [periplasm] | several | - | - | -
SN38 glucuronide diffusion extracellular to periplasm | SN38 glucuronide [extracellular space] ⇌ SN38 glucuronide [periplasm] | several | - | - | -
Glucuronate transport in via proton symport SN38 glucuronide, periplasmatic | H+ [periplasm] + SN38 glucuronide [periplasm] → H+ [cytosol] + SN38 glucuronide [cytosol] | several | - | - | -
beta-glucuronidase reaction product export SN-38 (active metabolite of irinotecan), periplasmatic | SN-38 [cytosol] → SN-38 [periplasm] | several | - | - | -
SN-38 diffusion extracellular to periplasm | SN-38 [extracellular space] ⇌ SN-38 [periplasm] | several | - | - | -
sulfate diffusion extracellular to periplasm | sulfate [extracellular space] ⇌ sulfate [periplasm] | several | - | - | -
sulfate transport in via proton symport, periplasmatic | H+ [periplasm] + sulfate [periplasm] ⇌ H+ [cytosol] + sulfate [cytosol] | several | - | - | -
Spermidine diffusion extracellular to periplasm | Spermidine [extracellular space] ⇌ Spermidine [periplasm] | several | - | - | -
spermidine transport via ABC system, periplasmatic | ATP [cytosol] + H2O [cytosol] + Spermidine [periplasm] → ADP [cytosol] + H+ [cytosol] + phosphate [cytosol] + Spermidine [cytosol] | several | 3.6.3.31 | - | -
Sulfinpyrazone Glucuronide diffusion extracellular to periplasm | Sulfinpyrazone Glucuronide [extracellular space] ⇌ Sulfinpyrazone Glucuronide [periplasm] | several | - | - | -
Glucuronate transport in via proton symport Sulfinpyrazone Glucuronide, periplasmatic | H+ [periplasm] + Sulfinpyrazone Glucuronide [periplasm] → H+ [cytosol] + Sulfinpyrazone Glucuronide [cytosol] | several | - | - | -
Sulfinpyrazone Sulfone Glucuronide diffusion extracellular to periplasm | Sulfinpyrazone Sulfone Glucuronide [extracellular space] ⇌ Sulfinpyrazone Sulfone Glucuronide [periplasm] | several | - | - | -
Glucuronate transport in via proton symport Sulfinpyrazone Sulfone Glucuronide, periplasmatic | H+ [periplasm] + Sulfinpyrazone Sulfone Glucuronide [periplasm] → H+ [cytosol] + Sulfinpyrazone Sulfone Glucuronide [cytosol] | several | - | - | -
beta-glucuronidase reaction product export Sulfinpyrazone Sulfone, periplasmatic | Sulfinpyrazone Sulfone [cytosol] → Sulfinpyrazone Sulfone [periplasm] | several | - | - | -
Sulfinpyrazone Sulfone diffusion extracellular to periplasm | Sulfinpyrazone Sulfone [extracellular space] ⇌ Sulfinpyrazone Sulfone [periplasm] | several | - | - | -
beta-glucuronidase reaction product export Sulfinpyrazone, periplasmatic | Sulfinpyrazone [cytosol] → Sulfinpyrazone [periplasm] | several | - | - | -
Sulfinpyrazone diffusion extracellular to periplasm | Sulfinpyrazone [extracellular space] ⇌ Sulfinpyrazone [periplasm] | several | - | - | -
Sitagliptin M3 (Ether Glucuronide Conjugate Of A Hydroxylated Derivative) diffusion extracellular to periplasm | Sitagliptin M3 (Ether Glucuronide Conjugate Of A Hydroxylated Derivative) [extracellular space] ⇌ Sitagliptin M3 (Ether Glucuronide Conjugate Of A Hydroxylated Derivative) [periplasm] | several | - | - | -
Glucuronate transport in via proton symport Sitagliptin M3 (Ether Glucuronide Conjugate Of A Hydroxylated Derivative), periplasm... <Preview truncated at 128 characters> | H+ [periplasm] + Sitagliptin M3 (Ether Glucuronide Conjugate Of A Hydroxylated Derivative) [periplasm] → H+ [cytosol] + Sitagliptin M3 (Ether Glucuronide Conjugate Of A Hydroxylated Derivative) [cytosol] | several | - | - | -
Sitagliptin M4 (N-Carbomyl Glucuronide Conjugate) diffusion extracellular to periplasm | Sitagliptin M4 (N-Carbomyl Glucuronide Conjugate) [extracellular space] ⇌ Sitagliptin M4 (N-Carbomyl Glucuronide Conjugate) [periplasm] | several | - | - | -
Glucuronate transport in via proton symport Sitagliptin M4 (N-Carbomyl Glucuronide Conjugate), periplasmatic | H+ [periplasm] + Sitagliptin M4 (N-Carbomyl Glucuronide Conjugate) [periplasm] → H+ [cytosol] + Sitagliptin M4 (N-Carbomyl Glucuronide Conjugate) [cytosol] | several | - | - | -
beta-glucuronidase reaction product export Sitagliptin, periplasmatic | Sitagliptin [cytosol] → Sitagliptin [periplasm] | several | - | - | -
Sitagliptin diffusion extracellular to periplasm | Sitagliptin [extracellular space] ⇌ Sitagliptin [periplasm] | several | - | - | -
Stachyose diffusion extracellular to periplasm | Stachyose [extracellular space] ⇌ Stachyose [periplasm] | several | - | - | -
stachyose transport via ABC system (import), periplasmatic | ATP [cytosol] + H2O [cytosol] + Stachyose [periplasm] → ADP [cytosol] + H+ [cytosol] + phosphate [cytosol] + Stachyose [cytosol] | several | - | - | -
Succinate diffusion extracellular to periplasm | Succinate [extracellular space] ⇌ Succinate [periplasm] | several | - | - | -
succinate transport via proton symport, periplasmatic | H+ [periplasm] + Succinate [periplasm] ⇌ H+ [cytosol] + Succinate [cytosol] | several | - | - | -
Sucrose diffusion extracellular to periplasm | Sucrose [extracellular space] ⇌ Sucrose [periplasm] | several | - | - | -
sucrose transport via PEP:Pyr PTS, periplasmatic | Phosphoenolpyruvate [cytosol] + Sucrose [periplasm] → Pyruvate [cytosol] + Sucrose 6-phosphate [cytosol] | several | - | - | -
sulfoacetate diffusion extracellular to periplasm | sulfoacetate [extracellular space] ⇌ sulfoacetate [periplasm] | several | - | - | -
sulfoacetate transport via ABC system, periplasmatic | ATP [cytosol] + H2O [cytosol] + sulfoacetate [periplasm] → ADP [cytosol] + H+ [cytosol] + phosphate [cytosol] + sulfoacetate [cytosol] | several | - | - | -
S-4-Hydroxywarfarin Glucuronate diffusion extracellular to periplasm | S-4-Hydroxywarfarin Glucuronate [extracellular space] ⇌ S-4-Hydroxywarfarin Glucuronate [periplasm] | several | - | - | -
Glucuronate transport in via proton symport S-4-Hydroxywarfarin Glucuronate, periplasmatic | S-4-Hydroxywarfarin Glucuronate [periplasm] + H+ [periplasm] → S-4-Hydroxywarfarin Glucuronate [cytosol] + H+ [cytosol] | several | - | - | -
beta-glucuronidase reaction product export S-4-Hydroxywarfarin, periplasmatic | S-4-Hydroxywarfarin [cytosol] → S-4-Hydroxywarfarin [periplasm] | several | - | - | -
S-4-Hydroxywarfarin diffusion extracellular to periplasm | S-4-Hydroxywarfarin [extracellular space] ⇌ S-4-Hydroxywarfarin [periplasm] | several | - | - | -
S-6-Hydroxywarfarin Glucuronate diffusion extracellular to periplasm | S-6-Hydroxywarfarin Glucuronate [extracellular space] ⇌ S-6-Hydroxywarfarin Glucuronate [periplasm] | several | - | - | -
Glucuronate transport in via proton symport S-6-Hydroxywarfarin Glucuronate, periplasmatic | S-6-Hydroxywarfarin Glucuronate [periplasm] + H+ [periplasm] → S-6-Hydroxywarfarin Glucuronate [cytosol] + H+ [cytosol] | several | - | - | -
beta-glucuronidase reaction product export S-6-Hydroxywarfarin, periplasmatic | S-6-Hydroxywarfarin [cytosol] → S-6-Hydroxywarfarin [periplasm] | several | - | - | -
S-6-Hydroxywarfarin diffusion extracellular to periplasm | S-6-Hydroxywarfarin [extracellular space] ⇌ S-6-Hydroxywarfarin [periplasm] | several | - | - | -
N-(2-Methyl-3-Chlorophenyl)-Anthranilic Acid diffusion extracellular to periplasm | N-(2-Methyl-3-Chlorophenyl)-Anthranilic Acid [extracellular space] ⇌ N-(2-Methyl-3-Chlorophenyl)-Anthranilic Acid [periplasm] | several | - | - | -
Glucuronate transport in via proton symport N-(2-Methyl-3-Chlorophenyl)-Anthranilic Acid, periplasmatic | H+ [periplasm] + N-(2-Methyl-3-Chlorophenyl)-Anthranilic Acid [periplasm] → H+ [cytosol] + N-(2-Methyl-3-Chlorophenyl)-Anthranilic Acid [cytosol] | several | - | - | -
Taurine diffusion extracellular to periplasm | Taurine [extracellular space] ⇌ Taurine [periplasm] | several | - | - | -
taurine transport via ABC system, periplasmatic | ATP [cytosol] + H2O [cytosol] + Taurine [periplasm] → ADP [cytosol] + H+ [cytosol] + phosphate [cytosol] + Taurine [cytosol] | several | 3.6.3.36 | - | -
Troglitazone Glucuronide diffusion extracellular to periplasm | Troglitazone Glucuronide [extracellular space] ⇌ Troglitazone Glucuronide [periplasm] | several | - | - | -
Glucuronate transport in via proton symport Troglitazone Glucuronide, periplasmatic | H+ [periplasm] + Troglitazone Glucuronide [periplasm] → H+ [cytosol] + Troglitazone Glucuronide [cytosol] | several | - | - | -
beta-glucuronidase reaction product export Troglitazone, periplasmatic | Troglitazone [cytosol] → Troglitazone [periplasm] | several | - | - | -
Troglitazone diffusion extracellular to periplasm | Troglitazone [extracellular space] ⇌ Troglitazone [periplasm] | several | - | - | -
Thiamin diffusion extracellular to periplasm | Thiamin [extracellular space] ⇌ Thiamin [periplasm] | several | - | - | -
Thiamine Transport in via Proton Antiport, periplasmatic | H+ [cytosol] + Thiamin [periplasm] ⇌ H+ [periplasm] + Thiamin [cytosol] | several | - | - | -
beta-glucuronidase reaction product export thiomethyl-sulphoxide-conjugate-acetaminophen, periplasmatic | thiomethyl-sulphoxide-conjugate-acetaminophen [cytosol] → thiomethyl-sulphoxide-conjugate-acetaminophen [periplasm] | several | - | - | -
thiomethyl-sulphoxide-conjugate-acetaminophen diffusion extracellular to periplasm | thiomethyl-sulphoxide-conjugate-acetaminophen [extracellular space] ⇌ thiomethyl-sulphoxide-conjugate-acetaminophen [periplasm] | several | - | - | -
beta-glucuronidase reaction product export Tolfenamic Acid 1A, periplasmatic | Tolfenamic Acid 1A [cytosol] → Tolfenamic Acid 1A [periplasm] | several | - | - | -
Tolfenamic Acid 1A diffusion extracellular to periplasm | Tolfenamic Acid 1A [extracellular space] ⇌ Tolfenamic Acid 1A [periplasm] | several | - | - | -
beta-glucuronidase reaction product export Tolfenamic Acid 1B, periplasmatic | Tolfenamic Acid 1B [cytosol] → Tolfenamic Acid 1B [periplasm] | several | - | - | -
Tolfenamic Acid 1B diffusion extracellular to periplasm | Tolfenamic Acid 1B [extracellular space] ⇌ Tolfenamic Acid 1B [periplasm] | several | - | - | -
beta-glucuronidase reaction product export Tolfenamic Acid 1X, periplasmatic | Tolfenamic Acid 1X [cytosol] → Tolfenamic Acid 1X [periplasm] | several | - | - | -
Tolfenamic Acid 1X diffusion extracellular to periplasm | Tolfenamic Acid 1X [extracellular space] ⇌ Tolfenamic Acid 1X [periplasm] | several | - | - | -
beta-glucuronidase reaction product export Tolfenamic Acid 2A, periplasmatic | Tolfenamic Acid 2A [cytosol] → Tolfenamic Acid 2A [periplasm] | several | - | - | -
Tolfenamic Acid 2A diffusion extracellular to periplasm | Tolfenamic Acid 2A [extracellular space] ⇌ Tolfenamic Acid 2A [periplasm] | several | - | - | -
beta-glucuronidase reaction product export Tolfenamic Acid 2, periplasmatic | Tolfenamic Acid 2 [cytosol] → Tolfenamic Acid 2 [periplasm] | several | - | - | -
Tolfenamic Acid 2 diffusion extracellular to periplasm | Tolfenamic Acid 2 [extracellular space] ⇌ Tolfenamic Acid 2 [periplasm] | several | - | - | -
beta-glucuronidase reaction product export Tolfenamic Acid 3, periplasmatic | Tolfenamic Acid 3 [cytosol] → Tolfenamic Acid 3 [periplasm] | several | - | - | -
Tolfenamic Acid 3 diffusion extracellular to periplasm | Tolfenamic Acid 3 [extracellular space] ⇌ Tolfenamic Acid 3 [periplasm] | several | - | - | -
beta-glucuronidase reaction product export Tolfenamic Acid 4, periplasmatic | Tolfenamic Acid 4 [cytosol] → Tolfenamic Acid 4 [periplasm] | several | - | - | -
Tolfenamic Acid 4 diffusion extracellular to periplasm | Tolfenamic Acid 4 [extracellular space] ⇌ Tolfenamic Acid 4 [periplasm] | several | - | - | -
N-(2-Hydroxymethyl-3-Chlorophenyl)-Anthranilic Acid  diffusion extracellular to periplasm | N-(2-Hydroxymethyl-3-Chlorophenyl)-Anthranilic Acid [extracellular space] ⇌ N-(2-Hydroxymethyl-3-Chlorophenyl)-Anthranilic Acid [periplasm] | several | - | - | -
Glucuronate transport in via proton symport N-(2-Hydroxymethyl-3-Chlorophenyl)-Anthranilic Acid, periplasmatic | H+ [periplasm] + N-(2-Hydroxymethyl-3-Chlorophenyl)-Anthranilic Acid [periplasm] → H+ [cytosol] + N-(2-Hydroxymethyl-3-Chlorophenyl)-Anthranilic Acid [cytosol] | several | - | - | -
N-(2-Hydroxymethyl-3-Chloro-4-Hydroxyphenyl)-Anthranilic Acid  diffusion extracellular to periplasm | N-(2-Hydroxymethyl-3-Chloro-4-Hydroxyphenyl)-Anthranilic Acid [extracellular space] ⇌ N-(2-Hydroxymethyl-3-Chloro-4-Hydroxyphenyl)-Anthranilic Acid [periplasm] | several | - | - | -
Glucuronate transport in via proton symport N-(2-Hydroxymethyl-3-Chloro-4-Hydroxyphenyl)-Anthranilic Acid, periplasmatic | H+ [periplasm] + N-(2-Hydroxymethyl-3-Chloro-4-Hydroxyphenyl)-Anthranilic Acid [periplasm] → H+ [cytosol] + N-(2-Hydroxymethyl-3-Chloro-4-Hydroxyphenyl)-Anthranilic Acid [cytosol] | several | - | - | -
N-(2-Formyl-3-Chlorophenyl) Anthranilic Acid  diffusion extracellular to periplasm | N-(2-Formyl-3-Chlorophenyl) Anthranilic Acid [extracellular space] ⇌ N-(2-Formyl-3-Chlorophenyl) Anthranilic Acid [periplasm] | several | - | - | -
Glucuronate transport in via proton symport N-(2-Formyl-3-Chlorophenyl) Anthranilic Acid, periplasmatic | H+ [periplasm] + N-(2-Formyl-3-Chlorophenyl) Anthranilic Acid [periplasm] → H+ [cytosol] + N-(2-Formyl-3-Chlorophenyl) Anthranilic Acid [cytosol] | several | - | - | -
Tolfenamic Acid M4A diffusion extracellular to periplasm | Tolfenamic Acid M4A [extracellular space] ⇌ Tolfenamic Acid M4A [periplasm] | several | - | - | -
Glucuronate transport in via proton symport Tolfenamic Acid M4A, periplasmatic | H+ [periplasm] + Tolfenamic Acid M4A [periplasm] → H+ [cytosol] + Tolfenamic Acid M4A [cytosol] | several | - | - | -
N-(2-Methyl-3- Chloro-4-Hydroxyphenyl)-Anthranilic Acid  diffusion extracellular to periplasm | N-(2-Methyl-3- Chloro-4-Hydroxyphenyl)-Anthranilic Acid [extracellular space] ⇌ N-(2-Methyl-3- Chloro-4-Hydroxyphenyl)-Anthranilic Acid [periplasm] | several | - | - | -
Glucuronate transport in via proton symport N-(2-Methyl-3- Chloro-4-Hydroxyphenyl)-Anthranilic Acid, periplasmatic | H+ [periplasm] + N-(2-Methyl-3- Chloro-4-Hydroxyphenyl)-Anthranilic Acid [periplasm] → H+ [cytosol] + N-(2-Methyl-3- Chloro-4-Hydroxyphenyl)-Anthranilic Acid [cytosol] | several | - | - | -
Tolfenamic Acid M5A diffusion extracellular to periplasm | Tolfenamic Acid M5A [extracellular space] ⇌ Tolfenamic Acid M5A [periplasm] | several | - | - | -
Glucuronate transport in via proton symport Tolfenamic Acid M5A, periplasmatic | H+ [periplasm] + Tolfenamic Acid M5A [periplasm] → H+ [cytosol] + Tolfenamic Acid M5A [cytosol] | several | - | - | -
Tolfenamic Acid M5B diffusion extracellular to periplasm | Tolfenamic Acid M5B [extracellular space] ⇌ Tolfenamic Acid M5B [periplasm] | several | - | - | -
Glucuronate transport in via proton symport Tolfenamic Acid M5B, periplasmatic | H+ [periplasm] + Tolfenamic Acid M5B [periplasm] → H+ [cytosol] + Tolfenamic Acid M5B [cytosol] | several | - | - | -
N-(2-Methyl-3-Chloro-5-Hydroxyphenyl)-Anthranilic Acid  diffusion extracellular to periplasm | N-(2-Methyl-3-Chloro-5-Hydroxyphenyl)-Anthranilic Acid [extracellular space] ⇌ N-(2-Methyl-3-Chloro-5-Hydroxyphenyl)-Anthranilic Acid [periplasm] | several | - | - | -
Glucuronate transport in via proton symport N-(2-Methyl-3-Chloro-5-Hydroxyphenyl)-Anthranilic Acid, periplasmatic | H+ [periplasm] + N-(2-Methyl-3-Chloro-5-Hydroxyphenyl)-Anthranilic Acid [periplasm] → H+ [cytosol] + N-(2-Methyl-3-Chloro-5-Hydroxyphenyl)-Anthranilic Acid [cytosol] | several | - | - | -
beta-glucuronidase reaction product export N-(2-Methyl-3-Chloro-5-Hydroxyphenyl)-Anthranilic Acid, periplasmatic | N-(2-Methyl-3-Chloro-5-Hydroxyphenyl)-Anthranilic Acid [cytosol] → N-(2-Methyl-3-Chloro-5-Hydroxyphenyl)-Anthranilic Acid [periplasm] | several | - | - | -
N-(2-Carboxy-3-Chlorophenyl)-Anthranilic Acid  diffusion extracellular to periplasm | N-(2-Carboxy-3-Chlorophenyl)-Anthranilic Acid [extracellular space] ⇌ N-(2-Carboxy-3-Chlorophenyl)-Anthranilic Acid [periplasm] | several | - | - | -
Glucuronate transport in via proton symport N-(2-Carboxy-3-Chlorophenyl)-Anthranilic Acid, periplasmatic | H+ [periplasm] + N-(2-Carboxy-3-Chlorophenyl)-Anthranilic Acid [periplasm] → H+ [cytosol] + N-(2-Carboxy-3-Chlorophenyl)-Anthranilic Acid [cytosol] | several | - | - | -
N-(2-Methyl-3-Chloro-4-Metoxyphenyl)-Anthranilic Acid  diffusion extracellular to periplasm | N-(2-Methyl-3-Chloro-4-Metoxyphenyl)-Anthranilic Acid [extracellular space] ⇌ N-(2-Methyl-3-Chloro-4-Metoxyphenyl)-Anthranilic Acid [periplasm] | several | - | - | -
Glucuronate transport in via proton symport N-(2-Methyl-3-Chloro-4-Metoxyphenyl)-Anthranilic Acid, periplasmatic | H+ [periplasm] + N-(2-Methyl-3-Chloro-4-Metoxyphenyl)-Anthranilic Acid [periplasm] → H+ [cytosol] + N-(2-Methyl-3-Chloro-4-Metoxyphenyl)-Anthranilic Acid [cytosol] | several | - | - | -
beta-glucuronidase reaction product export Tolfenamic Acid, periplasmatic | Tolfenamic Acid [cytosol] → Tolfenamic Acid [periplasm] | several | - | - | -
Tolfenamic Acid diffusion extracellular to periplasm | Tolfenamic Acid [extracellular space] ⇌ Tolfenamic Acid [periplasm] | several | - | - | -
Telmisartan Glucuronide diffusion extracellular to periplasm | Telmisartan Glucuronide [extracellular space] ⇌ Telmisartan Glucuronide [periplasm] | several | - | - | -
Glucuronate transport in via proton symport Telmisartan Glucuronide, periplasmatic | H+ [periplasm] + Telmisartan Glucuronide [periplasm] → H+ [cytosol] + Telmisartan Glucuronide [cytosol] | several | - | - | -
beta-glucuronidase reaction product export Telmisartan, periplasmatic | Telmisartan [cytosol] → Telmisartan [periplasm] | several | - | - | -
Telmisartan diffusion extracellular to periplasm | Telmisartan [extracellular space] ⇌ Telmisartan [periplasm] | several | - | - | -
beta-glucuronidase reaction product export thiomethyl-conjugate-acetaminophen, periplasmatic | thiomethyl-conjugate-acetaminophen [cytosol] → thiomethyl-conjugate-acetaminophen [periplasm] | several | - | - | -
thiomethyl-conjugate-acetaminophen diffusion extracellular to periplasm | thiomethyl-conjugate-acetaminophen [extracellular space] ⇌ thiomethyl-conjugate-acetaminophen [periplasm] | several | - | - | -
Tolcapone N-Acetyl Amino Glucuronide diffusion extracellular to periplasm | Tolcapone N-Acetyl Amino Glucuronide [extracellular space] ⇌ Tolcapone N-Acetyl Amino Glucuronide [periplasm] | several | - | - | -
Glucuronate transport in via proton symport Tolcapone N-Acetyl Amino Glucuronide, periplasmatic | H+ [periplasm] + Tolcapone N-Acetyl Amino Glucuronide [periplasm] → H+ [cytosol] + Tolcapone N-Acetyl Amino Glucuronide [cytosol] | several | - | - | -
beta-glucuronidase reaction product export Tolcapone N-Acetyl Amino Metabolite, periplasmatic | Tolcapone N-Acetyl Amino Metabolite [cytosol] → Tolcapone N-Acetyl Amino Metabolite [periplasm] | several | - | - | -
Tolcapone N-Acetyl Amino Metabolite diffusion extracellular to periplasm | Tolcapone N-Acetyl Amino Metabolite [extracellular space] ⇌ Tolcapone N-Acetyl Amino Metabolite [periplasm] | several | - | - | -
Tolcapone Amine Glucuronide diffusion extracellular to periplasm | Tolcapone Amine Glucuronide [extracellular space] ⇌ Tolcapone Amine Glucuronide [periplasm] | several | - | - | -
Glucuronate transport in via proton symport Tolcapone Amine Glucuronide, periplasmatic | H+ [periplasm] + Tolcapone Amine Glucuronide [periplasm] → H+ [cytosol] + Tolcapone Amine Glucuronide [cytosol] | several | - | - | -
beta-glucuronidase reaction product export Tolcapone Amine Derivative, periplasmatic | Tolcapone Amine Derivative [cytosol] → Tolcapone Amine Derivative [periplasm] | several | - | - | -
Tolcapone Amine Derivative diffusion extracellular to periplasm | Tolcapone Amine Derivative [extracellular space] ⇌ Tolcapone Amine Derivative [periplasm] | several | - | - | -
Tolcapone 3-Beta-D-Glucuronide diffusion extracellular to periplasm | Tolcapone 3-Beta-D-Glucuronide [extracellular space] ⇌ Tolcapone 3-Beta-D-Glucuronide [periplasm] | several | - | - | -
Glucuronate transport in via proton symport Tolcapone 3-Beta-D-Glucuronide, periplasmatic | H+ [periplasm] + Tolcapone 3-Beta-D-Glucuronide [periplasm] → H+ [cytosol] + Tolcapone 3-Beta-D-Glucuronide [cytosol] | several | - | - | -
beta-glucuronidase reaction product export Tolcapone?Ñ?è, periplasmatic | Tolcapone [cytosol] → Tolcapone [periplasm] | several | - | - | -
Tolcapone?Ñ?è diffusion extracellular to periplasm | Tolcapone [extracellular space] ⇌ Tolcapone [periplasm] | several | - | - | -
beta-glucuronidase reaction product export Tempol Hydroxylamine, periplasmatic | Tempol Hydroxylamine [cytosol] → Tempol Hydroxylamine [periplasm] | several | - | - | -
Tempol Hydroxylamine diffusion extracellular to periplasm | Tempol Hydroxylamine [extracellular space] ⇌ Tempol Hydroxylamine [periplasm] | several | - | - | -
Tempol 1-O-Glucuronide And 4-O-Glucoside diffusion extracellular to periplasm | Tempol 1-O-Glucuronide And 4-O-Glucoside [extracellular space] ⇌ Tempol 1-O-Glucuronide And 4-O-Glucoside [periplasm] | several | - | - | -
Glucuronate transport in via proton symport Tempol 1-O-Glucuronide And 4-O-Glucoside, periplasmatic | H+ [periplasm] + Tempol 1-O-Glucuronide And 4-O-Glucoside [periplasm] → H+ [cytosol] + Tempol 1-O-Glucuronide And 4-O-Glucoside [cytosol] | several | - | - | -
Tempol 4-O-Glucuronide diffusion extracellular to periplasm | Tempol 4-O-Glucuronide [extracellular space] ⇌ Tempol 4-O-Glucuronide [periplasm] | several | - | - | -
Glucuronate transport in via proton symport Tempol 4-O-Glucuronide, periplasmatic | H+ [periplasm] + Tempol 4-O-Glucuronide [periplasm] → H+ [cytosol] + Tempol 4-O-Glucuronide [cytosol] | several | - | - | -
beta-glucuronidase reaction product export Tempol 4-O-Glucoside, periplasmatic | Tempol 4-O-Glucoside [cytosol] → Tempol 4-O-Glucoside [periplasm] | several | - | - | -
Tempol 4-O-Glucoside diffusion extracellular to periplasm | Tempol 4-O-Glucoside [extracellular space] ⇌ Tempol 4-O-Glucoside [periplasm] | several | - | - | -
Trehalose diffusion extracellular to periplasm | Trehalose [extracellular space] ⇌ Trehalose [periplasm] | several | - | - | -
trehalose transport via PEP:Pyr PTS, periplasmatic | Phosphoenolpyruvate [cytosol] + Trehalose [periplasm] → Pyruvate [cytosol] + alpha,alpha-Trehalose 6-phosphate [cytosol] | several | 2.7.1.69 | - | -
L-tryptophan diffusion extracellular to periplasm | L-tryptophan [extracellular space] ⇌ L-tryptophan [periplasm] | several | - | - | -
L-tryptophan reversible transport via proton symport, periplasmatic | H+ [periplasm] + L-tryptophan [periplasm] ⇌ H+ [cytosol] + L-tryptophan [cytosol] | several | - | - | -
thiomethyl-sulphoxide-acetaminophen-glucuronide diffusion extracellular to periplasm | thiomethyl-sulphoxide-acetaminophen-glucuronide [extracellular space] ⇌ thiomethyl-sulphoxide-acetaminophen-glucuronide [periplasm] | several | - | - | -
Glucuronate transport in via proton symport thiomethyl-sulphoxide-acetaminophen-glucuronide, periplasmatic | H+ [periplasm] + thiomethyl-sulphoxide-acetaminophen-glucuronide [periplasm] → H+ [cytosol] + thiomethyl-sulphoxide-acetaminophen-glucuronide [cytosol] | several | - | - | -
tetradecanoate (n-C14:0) diffusion extracellular to periplasm | tetradecanoate (n-C14:0) [extracellular space] ⇌ tetradecanoate (n-C14:0) [periplasm] | several | - | - | -
Tetradecanoate transport via proton symport, periplasmatic | H+ [periplasm] + tetradecanoate (n-C14:0) [periplasm] → H+ [cytosol] + tetradecanoate (n-C14:0) [cytosol] | several | - | - | -
uracil diffusion extracellular to periplasm | uracil [extracellular space] ⇌ uracil [periplasm] | several | - | - | -
uracil transport in via proton symport reversible, periplasmatic | H+ [periplasm] + uracil [periplasm] ⇌ H+ [cytosol] + uracil [cytosol] | several | - | - | -
L-valine diffusion extracellular to periplasm | L-valine [extracellular space] ⇌ L-valine [periplasm] | several | - | - | -
L-valine reversible transport via proton symport, periplasmatic | H+ [periplasm] + L-valine [periplasm] ⇌ H+ [cytosol] + L-valine [cytosol] | several | - | - | -
Zinc diffusion extracellular to periplasm | Zinc [extracellular space] ⇌ Zinc [periplasm] | several | - | - | -
zinc transport via ABC system, periplasmatic | ATP [cytosol] + H2O [cytosol] + Zinc [periplasm] → ADP [cytosol] + H+ [cytosol] + phosphate [cytosol] + Zinc [cytosol] | several | 3.6.3.5 | - | -

Subsystem: Transport, periplasmatic